Citric acid cycle in Escherichia coli O111 H8 str CVM9574
Subsystem of AGORA2 Escherichia coli O111 H8 str CVM9574, a genome-scale metabolic model of Escherichia coli O111 H8 str CVM9574, version 2.01. It holds 25 reactions and 33 genes.

- Citrate <=> cis-Aconitate + Water in the cytosol. aconitase (half-reaction A, Citrate hydro-lyase) (EC 4.2.1.3), encoded by BC92_RS23255 or (BC92_RS04240 and BC92_RS04240).
- cis-Aconitate + Water <=> Isocitrate in the cytosol. aconitase (half-reaction B, Isocitrate hydro-lyase) (EC 4.2.1.3), encoded by BC92_RS23255 or (BC92_RS04240 and BC92_RS04240).
- Isocitrate + Nicotinamide adenine dinucleotide => 2-Oxoglutarate + Carbon dioxide + Nicotinamide adenine dinucleotide - reduced in the cytosol. isocitrate dehydrogenase NAD irreversible, no gene assigned.
- 2-Oxoglutarate + proton + Thiamine diphosphate => 3-Carboxy-1-hydroxypropyl-ThPP + Carbon dioxide in the cytosol. 2-oxoglutarate dehydrogenase (EC 1.2.4.2), encoded by 1165943.3.3128_11.peg or 1165943.3.3129_12.peg or 1165943.3.687_13.peg.
- 3-Carboxy-1-hydroxypropyl-ThPP + lipoamide <=> S-Succinyldihydrolipoamide + Thiamine diphosphate in the cytosol. 3-Carboxy-1-hydroxypropyl-ThPP:lipoamide (EC 1.2.4.2), encoded by 1165943.3.3128_11.peg or 1165943.3.3129_12.peg or 1165943.3.687_13.peg.
- Isocitrate + Nicotinamide adenine dinucleotide phosphate => 2-Oxoglutarate + Carbon dioxide + Nicotinamide adenine dinucleotide phosphate - reduced in the cytosol. Isocitrate Dehydrogenase (NADP) (EC 1.1.1.42), encoded by 1165943.3.1667_7.peg.
- Isocitrate => glyoxylate + Succinate in the cytosol. Isocitrate lyase (EC 4.1.3.1), encoded by 1165943.3.2545_41.peg.
- Flavin adenine dinucleotide oxidized + Succinate => Flavin adenine dinucleotide reduced + Fumarate in the cytosol. succinate dehydrogenase, no gene assigned.
- Fumarate + Menaquinol 8 => Menaquinone 8 + Succinate in the cytosol. fumarate reductase (EC 1.3.99.1), encoded by 1165943.3.2211_22.peg or 1165943.3.2213_24.peg or 1165943.3.2214_26.peg.
- L-malate + Menaquinone 8 => Menaquinol 8 + Oxaloacetate in the cytosol. Malate dehydrogenase (menaquinone 8 as acceptor) (EC 1.1.5.4), encoded by 1165943.3.2853_40.peg.
- L-malate + Nicotinamide adenine dinucleotide <=> proton + Nicotinamide adenine dinucleotide - reduced + Oxaloacetate in the cytosol. Malate Dehydrogenase (EC 1.1.1.299, 1.1.1.37), encoded by 1165943.3.1737_38.peg or 1165943.3.5289_38.peg.
- Citrate + Coenzyme A + proton <=> Acetyl-CoA + Water + Oxaloacetate in the cytosol. Oxaloacetate synthase, reversible (EC 2.3.3.1, 2.3.3.3, 4.1.3.7), encoded by 1165943.3.3121.peg.
- ATP + Oxaloacetate => ADP + Carbon dioxide + Phosphoenolpyruvate in the cytosol. phosphoenolpyruvate carboxykinase (EC 4.1.1.49), no gene assigned.
- Menaquinone 8 + Succinate => Fumarate + Menaquinol 8 in the cytosol. succinate dehydrogenase (irreversible) (menaquinone8), encoded by 1165943.3.3123_29.peg or 1165943.3.3124_33.peg.
- 2-Demethylmenaquinol 8 + Fumarate => 2-Demethylmenaquinone 8 + Succinate in the cytosol. fumarate reductase (EC 1.3.99.1), encoded by 1165943.3.2211_22.peg or 1165943.3.2213_24.peg or 1165943.3.2214_26.peg.
- Ubiquinone-8 + Succinate => Fumarate + Ubiquinol-8 in the cytosol. succinate dehydrogenase (irreversible) (EC 1.3.5.2), encoded by 1165943.3.3123_29.peg or 1165943.3.3124_33.peg.
- Fumarate + Ubiquinol-8 => Ubiquinone-8 + Succinate in the cytosol. fumarate reductase (EC 1.3.99.1), no gene assigned.
- ATP + Coenzyme A + Succinate <=> ADP + hydrogenphosphate + Succinyl-CoA in the cytosol. succinyl-CoA synthetase (ADP-forming) (EC 6.2.1.5), encoded by 1165943.3.3130_21.peg or 1165943.3.3131_20.peg.
- dihydrolipoamide + Succinyl-CoA => S-Succinyldihydrolipoamide + Coenzyme A in the cytosol. succinyl-CoA:enzyme N6-(dihydrolipoyl)lysine S-succinyltransferase, irreversible, encoded by 1165943.3.3128_11.peg or 1165943.3.3129_12.peg or 1165943.3.687_13.peg.
- Fumarate + Water <=> L-malate in the cytosol. Fumarase (EC 4.2.1.2), encoded by 1165943.3.1191_34.peg or 1165943.3.2228_36.peg or 1165943.3.2293_34.peg or 1165943.3.2294_36.peg.
- Flavin adenine dinucleotide oxidized + L-malate => Flavin adenine dinucleotide reduced + Oxaloacetate in the cytosol. (S)-Malate:FAD oxidoreductase, irreversible, encoded by BC92_RS12740.
- L-malate + Ubiquinone-8 => Oxaloacetate + Ubiquinol-8 in the cytosol. Malate dehydrogenase (ubiquinone 8 as acceptor) (EC 1.1.5.4), encoded by 1165943.3.2853_40.peg.
- L-malate + Nicotinamide adenine dinucleotide => Carbon dioxide + Nicotinamide adenine dinucleotide - reduced + Pyruvate in the cytosol. malic enzyme (NAD) (EC 1.1.1.38), encoded by BC92_RS15150.
- Citrate => Acetate + Oxaloacetate in the cytosol. Citrate Lyase (EC 4.1.3.6), encoded by BC92_RS12535 or BC92_RS12540 or BC92_RS12530.
- Flavin adenine dinucleotide reduced + Ubiquinone-8 <=> Flavin adenine dinucleotide oxidized + Ubiquinol-8 in the cytosol. succinate dehyrdogenase (EC 1.3.99.1), encoded by ((BC92_RS11365 or BC92_RS15855) and (BC92_RS11370 or BC92_RS15860)) or BC92_RS11380 or BC92_RS11375.

Genes: 1165943.3.3128_11.peg, 1165943.3.3129_12.peg, 1165943.3.687_13.peg, BC92_RS23255, BC92_RS04240, BC92_RS12535, BC92_RS12540, BC92_RS12530, 1165943.3.2211_22.peg, 1165943.3.2213_24.peg, 1165943.3.2214_26.peg, 1165943.3.1191_34.peg, 1165943.3.2228_36.peg, 1165943.3.2293_34.peg, 1165943.3.2294_36.peg, 1165943.3.1667_7.peg, 1165943.3.2545_41.peg, BC92_RS12740, 1165943.3.1737_38.peg, 1165943.3.5289_38.peg, 1165943.3.2853_40.peg, BC92_RS15150, 1165943.3.3121.peg, BC92_RS11365, BC92_RS15855, BC92_RS11370, BC92_RS15860, BC92_RS11380, BC92_RS11375, 1165943.3.3123_29.peg, 1165943.3.3124_33.peg, 1165943.3.3130_21.peg, 1165943.3.3131_20.peg